One subsystem of AGORA2 Escherichia coli 3006, a genome-scale metabolic model of Escherichia coli 3006, version 2.01: 15 reactions and 22 genes.

reaction | equation | compartment | EC | gene rule | PMID
4-amino-5-hydroxymethyl-2-methylpyrimidine synthetase | 5-amino-1-(5-phospho-D-ribosyl)imidazole + Water -> 4-Amino-5-hydroxymethyl-2-methylpyrimidine + glycolaldehyde + 0.5 O2 + hydrogenphosphate | cytosol | - | EC3006_RS02475 | -
hydroxymethylpyrimidine kinase (ATP) | 4-Amino-5-hydroxymethyl-2-methylpyrimidine + ATP -> 4-Amino-2-methyl-5-phosphomethylpyrimidine + ADP + proton | cytosol | 2.7.1.49 | EC3006_RS11820 | -
phosphomethylpyrimidine kinase | 4-Amino-2-methyl-5-phosphomethylpyrimidine + ATP -> 2-Methyl-4-amino-5-hydroxymethylpyrimidine diphosphate + ADP | cytosol | 2.7.4.7 | 1005565.3.2471_18.peg | -
thiamine-phosphate diphosphorylase | 2-Methyl-4-amino-5-hydroxymethylpyrimidine diphosphate + 4-Methyl-5-(2-phosphoethyl)-thiazole + proton -> Diphosphate + Thiamin monophosphate | cytosol | 2.5.1.3 | EC3006_RS02480 | -
Thiamin Phosphatase | Water + Thiamin monophosphate -> hydrogenphosphate + Thiamin | cytosol | 3.1.3.1, 3.1.3.100, 3.1.3.2 | WP_001299673.1 | -
thiamine kinase | ATP + Thiamin -> ADP + proton + Thiamin monophosphate | cytosol | 2.7.1.89 | WP_001116582.1 or EC3006_RS0123760 | -
thiamine-phosphate kinase | ATP + Thiamin monophosphate -> ADP + Thiamine diphosphate | cytosol | 2.7.4.16 | EC3006_RS20820 or WP_000742107.1 | -
Thiamine-phosphate diphosphorylase | 2-Methyl-4-amino-5-hydroxymethylpyrimidine diphosphate + 4-Methyl-5-[2-(phosphonooxy)ethyl]-1,3-thiazole-2-carboxylate + 2 proton <-> Carbon dioxide + Diphosphate + Thiamin monophosphate | cytosol | - | 1005565.3.4536_5.peg | -
thiaminase | Water + Thiamin -> 4-Amino-5-hydroxymethyl-2-methylpyrimidine + 4-Methyl-5-(2-hydroxyethyl)-thiazole + proton | cytosol | 3.5.99.2 | WP_001237072.1 or EC3006_RS19700 or WP_000766902.1 | -
hydroxyethylthiazole kinase | 4-Methyl-5-(2-hydroxyethyl)-thiazole + ATP -> 4-Methyl-5-(2-phosphoethyl)-thiazole + ADP + proton | cytosol | 2.7.1.50 | EC3006_RS11815 or WP_001195566.1 | -
4-amino-2-methyl-5-phosphomethylpyrimidine synthetase | 5-amino-1-(5-phospho-D-ribosyl)imidazole + Water + Nicotinamide adenine dinucleotide -> 4-Amino-2-methyl-5-phosphomethylpyrimidine + 2 Formate + 3 proton + Nicotinamide adenine dinucleotide - reduced | cytosol | - | - | -
4-amino-2-methyl-5-phosphomethylpyrimidine synthetase | 5-amino-1-(5-phospho-D-ribosyl)imidazole + S-Adenosyl-L-methionine -> 4-Amino-2-methyl-5-phosphomethylpyrimidine + carbon monoxide + 5-Deoxyadenosine + Formate + 2 proton + L-methionine | cytosol | - | 1005565.3.4537_16.peg | -
tRNA uracil 4-sulfurtransferase | Adenylyl-[ThiS protein] + S-sulfanylcysteine-[IscS protein] + Nicotinamide adenine dinucleotide phosphate - reduced <-> AMP + HS-[IscS protein] + Nicotinamide adenine dinucleotide phosphate + Thiocarboxy-[ThiS protein] | cytosol | - | 1005565.3.478_21.peg | -
Thiazole synthase | 1-deoxy-D-xylulose 5-phosphate + Iminoglycine + Thiocarboxy-[ThiS protein] <-> 2-[(2R,5Z)-2-Carboxy-4-methylthiazol-5(2H)-ylidene]ethyl phosphate + 2 Water + proton + [ThiS protein] | cytosol | - | 1005565.3.4533.peg | -
thiazole phosphate synthesis | ATP + L-cysteine + 1-deoxy-D-xylulose 5-phosphate + L-tyrosine -> 4-Hydroxy-benzyl alcohol + 4-Methyl-5-(2-phosphoethyl)-thiazole + L-alanine + AMP + Carbon dioxide + Water + proton + Diphosphate | cytosol | - | EC3006_RS02485 and unknown gene and WP_000144556.1 and unknown gene and EC3006_RS02495 and EC3006_RS02490 | -

Subsystem: Thiamine metabolism